One subsystem of AGORA2 Rhizobium leguminosarum bv viciae WSM1481, a genome-scale metabolic model of Rhizobium leguminosarum bv viciae WSM1481, version 2.01: 10 reactions and 14 genes.

1. Acetoacetyl Coenzyme A:Acetate Coa-Transferase, EC 6.2.1.16
   Acetoacetate + ATP + CoA -> Acetoacetyl-CoA + AMP + Diphosphate  (cytosol)
   Genes: RLEG19_RS0117940 or (unknown gene and (RLEG19_RS0116530 or RLEG19_RS0119160 or RLEG19_RS0129690 or RLEG19_RS0128245 or RLEG19_RS0119830))

2. Methylmalonyl-CoA mutase, EC 5.4.99.2
   Succinyl-CoA <-> (R)-methylmalonyl-CoA(5-)  (cytosol)
   Genes: RLEG19_RS0133860

3. methylmalonyl-CoA epimerase, EC 5.1.99.1
   (R)-methylmalonyl-CoA(5-) <-> (S)-methylmalonyl-CoA(5-)  (cytosol)
   Genes: RLEG19_RS0123270

4. Acetate Coenzyme A Ligase (ADP-Forming), EC 6.2.1.13
   ATP + CoA + Propionate -> ADP + phosphate + Propanoyl-CoA  (cytosol)
   Genes: unknown gene and (RLEG19_RS0113735 or RLEG19_RS0111315 or RLEG19_RS0113720)

5. 2-Methylcitrate Synthase, EC 2.3.3.5
   H2O + Oxaloacetate + Propanoyl-CoA -> 2-methylcitrate(3-) + CoA + H+  (cytosol)
   Genes: RLEG19_RS0101725

6. 2-methylcitrate dehydratase, EC 4.2.1.79
   2-methylcitrate(3-) -> (Z)-but-2-ene-1,2,3-tricarboxylate + H2O  (cytosol)

7. 2-Methylisocitrate Dehydratase, EC 4.2.1.99
   (Z)-but-2-ene-1,2,3-tricarboxylate + H2O <-> (2S,3R)-3-hydroxybutane-1,2,3-tricarboxylate  (cytosol)

8. methylisocitrate lyase, EC 4.1.3.30
   (2S,3R)-3-hydroxybutane-1,2,3-tricarboxylate <-> Pyruvate + Succinate  (cytosol)

9. Phosphate acetyltransferase, EC 2.3.1.8
   phosphate + Propanoyl-CoA -> CoA + Propanoyl phosphate  (cytosol)

10. Propionate kinase, EC 2.7.2.1
   ADP + Propanoyl phosphate <-> ATP + Propionate  (cytosol)
   Genes: RLEG19_RS0124145 or RLEG19_RS0109330

Subsystem: Propanoate metabolism